One subsystem of iCV785 (rpazuki/Organisms-Of-Interest), a genome-scale metabolic model of an organism or community that the file does not name: 5 reactions and 6 genes.

1. RIB5PISOM-RXN, EC 5.3.1.6
   D-ribulose-5-phosphate -> D-ribose-5-phosphate  (cytosol)
   Genes: (Rhimi1_1_225522 and Rhimi1_1_233426) or (Rhimi1_1_225522 and Rhimi1_1_233426)

2. 1TRANSKETO-RXN, EC 2.2.1.1
   D-sedoheptulose-7-phosphate + D-glyceraldehyde-3-phosphate <-> D-ribose-5-phosphate + D-xylulose-5-phosphate  (cytosol)
   Genes: Rhimi1_1_242740 or Rhimi1_1_197949

3. 2TRANSKETO-RXN, EC 2.2.1.1
   D-erythrose-4-phosphate + D-xylulose-5-phosphate <-> D-fructose-6-phosphate + D-glyceraldehyde-3-phosphate  (cytosol)
   Genes: Rhimi1_1_242740 or Rhimi1_1_197949

4. TRANSALDOL-RXN, EC 2.2.1.2
   D-sedoheptulose-7-phosphate + D-glyceraldehyde-3-phosphate -> D-erythrose-4-phosphate + D-fructose-6-phosphate  (cytosol)
   Genes: Rhimi1_1_212157

5. RIBULP3EPIM-RXN, EC 5.1.3.1
   D-ribulose-5-phosphate <-> D-xylulose-5-phosphate  (cytosol)
   Genes: Rhimi1_1_235217

Subsystem: NONOXIPENT-PWY-1,NONOXIPENT-PWY